Pathway: Styrene degradation - Corynebacterium sp. NML98-0116
KEGG pathway corn00643
Organism: Corynebacterium sp. NML98-0116 (Prokaryotes > Bacteria > Actinomycetota > Corynebacterium)
Projected from a reference pathway through KEGG orthologs, so not all of it need apply to this organism.
Only part of this genome's gene assignments is listed here.
Class: Metabolism > Xenobiotics biodegradation and metabolism

Reactions
  2-Hydroxy-6-oxoocta-2,4,7-trienoate => Acrylic acid + 2-Hydroxy-2,4-pentadienoate. 2-Hydroxy-6-oxoocta-2,4,7-trienoate + H2O <=> 2-Hydroxy-2,4-pentadienoate + Acrylic acid (R05362, EC 3.7.1.9). Catalysed by 2-hydroxymuconate-semialdehyde hydrolase: BJP05_09075.
